Triacylglycerol Synthesis in an organism or community that the file does not name
Subsystem of Skeletal Muscle ['T3(81459)'] (ACabbia/tissueModels-distance), a genome-scale metabolic model of an organism or community that the file does not name. It holds 9 reactions and 24 genes.
The model file names no subsystems; reactions are grouped by the subsystem or pathway that their identifiers have in BiGG, VMH, KEGG or MetaCyc, so a group may be only a fragment of its pathway.

1. glycerol-3-phosphate acyltransferase (GPAM_hs)
   fatty acyl-CoA + sn-glycerol 3-phosphate(2-) → 1-lysophosphatidic acid + coenzyme A(4-) + 2 H+  (cytoplasm)
   Genes: HGNC:24865 or HGNC:25193

2. 1-acylglycerol-3-phosphate O-acyltransferase 1 (AGPAT1)
   fatty acyl-CoA + 1-lysophosphatidic acid → coenzyme A(4-) + 6 H+ + phosphatidate(2-)  (cytoplasm)
   Genes: HGNC:20880 or HGNC:20885 or HGNC:20886 or HGNC:25193 or HGNC:324 or HGNC:325 or HGNC:326

3. phosphatidic acid phosphatase (PPAP)
   H2O + phosphatidate(2-) → diglyceride + phosphate  (cytoplasm)
   Genes: HGNC:9228 or HGNC:9229 or HGNC:9230

4. diacylglycerol acyltransferase (DGAT)
   fatty acyl-CoA + diglyceride → coenzyme A(4-) + 4 H+ + triglyceride  (cytoplasm)
   Genes: HGNC:16940 or HGNC:2843

5. lipase (LPS)
   H2O + triglyceride → fatty acid anion + diglyceride + H+  (cytoplasm)
   Genes: HGNC:1848 or HGNC:18590 or HGNC:6619 or HGNC:6677

6. lipase (LPS2)
   diglyceride + H2O → fatty acid anion + H+ + monoglyceride  (cytoplasm)
   Genes: HGNC:1848 or HGNC:6677

7. lipase (LPS3)
   H2O + monoglyceride → fatty acid anion + glycerol + H+  (cytoplasm)
   Genes: HGNC:17038

8. monoacylglycerol acyltransferase (MOGAT)
   fatty acyl-CoA + monoglyceride → coenzyme A(4-) + diglyceride + 4 H+  (cytoplasm)
   Genes: HGNC:18210 or HGNC:23248

9. lipase (LPSe)
   H2O + triglyceride → fatty acid anion + diglyceride + H+  (extracellular space)
   Genes: HGNC:6619 or HGNC:6622 or HGNC:6623 or HGNC:6677 or HGNC:9155 or HGNC:9156

Genes: HGNC:20880, HGNC:20885, HGNC:20886, HGNC:25193, HGNC:324, HGNC:325, HGNC:326, HGNC:16940, HGNC:2843, HGNC:24865, HGNC:1848, HGNC:18590, HGNC:6619, HGNC:6677, HGNC:17038, HGNC:6622, HGNC:6623, HGNC:9155, HGNC:9156, HGNC:18210, HGNC:23248, HGNC:9228, HGNC:9229, HGNC:9230